SRR9220699.asm1 (Gibbons-Lab/2021_microbiome_course_data): Glycine and Serine Metabolism
Organism: an organism or community that the file does not name
11 reactions and 14 genes.
The model file names no subsystems; reactions are grouped by the subsystem or pathway that their identifiers have in BiGG, VMH, KEGG or MetaCyc, so a group may be only a fragment of its pathway.

1. D-serine dehydrogenase
   NADP+ + D-Serine <-> 2-Aminomalonate semialdehyde + H+ + NADPH  (cytosol)
   Genes: k141_112_112

2. L-serine dehydrogenase, EC 1.1.1.276
   NADP+ + L-Serine <-> 2-Aminomalonate semialdehyde + H+ + NADPH  (cytosol)
   Genes: k141_112_112 or k141_38_55

3. Glycerate kinase, EC 2.7.1.165, 2.7.1.31
   ATP + (R)-Glycerate -> D-Glycerate 2-phosphate + ADP + H+  (cytosol)
   Genes: k141_54_76

4. Phosphoglycerate dehydrogenase, EC 1.1.1.95
   3-Phospho-D-glycerate + NAD+ -> 3-Phosphohydroxypyruvate + H+ + NADH  (cytosol)
   Genes: k141_58_71 or k141_61_152

5. Phosphoserine transaminase, EC 2.6.1.52
   3-Phosphohydroxypyruvate + L-Glutamate -> 2-Oxoglutarate + O-Phospho-L-serine  (cytosol)

6. Phosphoserine phosphatase (L-serine), EC 3.1.3.3
   H2O + O-Phospho-L-serine -> Phosphate + L-Serine  (cytosol)
   Genes: k141_46_5 or k141_58_83 or k141_77_82

7. Glycine hydroxymethyltransferase, reversible, EC 2.1.2.1
   L-Serine + 5,6,7,8-Tetrahydrofolate <-> Glycine + H2O + 5,10-Methylenetetrahydrofolate  (cytosol)
   Genes: k141_102_24

8. L-serine deaminase, EC 4.3.1.15, 4.3.1.17, 4.3.1.19
   L-Serine -> Ammonium + Pyruvate  (cytosol)
   Genes: k141_58_43 or (k141_58_43 and k141_58_44)

9. Sarcosine oxidase, EC 1.5.3.1
   H2O + O2 + Sarcosine -> Formaldehyde + Glycine + Hydrogen peroxide  (cytosol)

10. D-serine deaminase, EC 4.3.1.18
   D-Serine -> Ammonium + Pyruvate  (cytosol)
   Genes: k141_58_43 or k141_61_30

11. L-threonine dehydrogenase, EC 1.1.1.103
   NAD+ + L-Threonine -> L-2-Amino-3-oxobutanoate + H+ + NADH  (cytosol)
   Genes: k141_2_5 or k141_50_3